Cardiolipin Biosynthesis CL(16:0/20:4(5Z,8Z,11Z,14Z)/16:0/18:0) (SMP0207395)

Organism: Homo sapiens
Category: Metabolic

Description
Cardiolipin (CL) is an important component of the inner mitochondrial membrane where it constitutes about 20% of the total lipid composition. It is essential for the optimal function of numerous enzymes that are involved in mitochondrial energy metabolism (Wikipedia). Cardiolipin biosynthesis occurs mainly in the mitochondria, but there also exists an alternative synthesis route for CDP-diacylglycerol that takes place in the endoplasmic reticulum. This second route may supplement this pathway. All membrane-localized enzymes are coloured dark green in the image. First, dihydroxyacetone phosphate (or glycerone phosphate) from glycolysis is used by the cytosolic enzyme glycerol-3-phosphate dehydrogenase [NAD(+)] to synthesize sn-glycerol 3-phosphate. Second, the mitochondrial outer membrane enzyme glycerol-3-phosphate acyltransferase esterifies an acyl-group to the sn-1 position of sn-glycerol 3-phosphate to form 1-acyl-sn-glycerol 3-phosphate (lysophosphatidic acid or LPA). Third, the enzyme 1-acyl-sn-glycerol-3-phosphate acyltransferase converts LPA into phosphatidic acid (PA or 1,2-diacyl-sn-glycerol 3-phosphate) by esterifying an acyl-group to the sn-2 position of the glycerol backbone. PA is then transferred to the inner mitochondrial membrane to continue cardiolipin synthesis. Fourth, magnesium-dependent phosphatidate cytidylyltransferase catalyzes the conversion of PA into CDP-diacylglycerol. Fifth, CDP-diacylglycerol--glycerol-3-phosphate 3-phosphatidyltransferase synthesizes phosphatidylglycerophosphate (PGP). Sixth, phosphatidylglycerophosphatase and protein-tyrosine phosphatase dephosphorylates PGP to form phosphatidylglycerol (PG). Last, cardiolipin synthase catalyzes the synthesis of cardiolipin by transferring a phosphatidyl group from a second CDP-diacylglycerol to PG. It requires a divalent metal cation cofactor.

Reactions among these elements
1. Dihydroxyacetone phosphate + NADH => Glycerol 3-phosphate + NAD; enzyme: Glycerol-3-phosphate dehydrogenase [NAD(+)], cytoplasmic (GPD1)
2. LysoPA(16:0/0:0) + Arachidonyl-CoA => PA(16:0/20:4(5Z,8Z,11Z,14Z)) + Coenzyme A; enzyme: 1-Acyl-sn-glycerol-3-phosphate acyltransferase epsilon (AGPAT5)
3. Cytidine triphosphate + PA(16:0/20:4(5Z,8Z,11Z,14Z)) => Pyrophosphate + CDP-DG(16:0/20:4(5Z,8Z,11Z,14Z)); enzyme: Phosphatidate cytidylyltransferase 2 (CDS2)
4. CDP-DG(16:0/20:4(5Z,8Z,11Z,14Z)) + Glycerol 3-phosphate => PGP(16:0/20:4(5Z,8Z,11Z,14Z)) + Cytidine monophosphate; enzyme: CDP-diacylglycerol--glycerol-3-phosphate 3-phosphatidyltransferase, mitochondrial (PGS1)

Proteins
Glycerol-3-phosphate dehydrogenase [NAD(+)], cytoplasmic (GPD1, P21695); 1-Acyl-sn-glycerol-3-phosphate acyltransferase epsilon (AGPAT5, Q9NUQ2); Phosphatidate cytidylyltransferase 2 (CDS2, O95674); CDP-diacylglycerol--glycerol-3-phosphate 3-phosphatidyltransferase, mitochondrial (PGS1, Q32NB8); Phosphatidylglycerophosphatase and protein-tyrosine phosphatase 1 (PTPMT1, Q8WUK0); Cardiolipin synthase (CRLS1, Q9UJA2); Glycerol-3-phosphate acyltransferase

Genes in the diagram
GPAM

Metabolites
Arachidonyl-CoA; CDP-DG(16:0/18:0); CDP-DG(16:0/20:4(5Z,8Z,11Z,14Z)); Coenzyme A; Cytidine monophosphate; Cytidine triphosphate; Dihydroxyacetone phosphate; Glycerol 3-phosphate; Hydrogen Ion; LysoPA(16:0/0:0); NAD; NADH; PA(16:0/20:4(5Z,8Z,11Z,14Z)); PG(16:0/16:0); PGP(16:0/20:4(5Z,8Z,11Z,14Z)); Phosphate; Pyrophosphate; Water

References
PMID 16678169, PMID 21173190, PMID 22409430, PMID 16460752, PMID 24549054, PMID 7772607, PMID 14702039, PMID 17974005